Path2Models BMID000000140735: Novobiocin biosynthesis
Organism: Alicyclobacillus acidocaldarius subsp. acidocaldarius (strain ATCC 27009 / DSM 446 / 104-1A)
1 reaction and 3 genes.
The model assigns no subsystems; reactions are grouped by the KEGG pathway of their KEGG reaction, so a group may be only a fragment of its pathway. Arrows are two-way because the pipeline did not curate directions.

1. L-tyrosine:2-oxoglutarate aminotransferase, EC 2.6.1.1, 2.6.1.5, 2.6.1.57, 2.6.1.9
   2-oxoglutarate + L-tyrosine zwitterion ⇌ 3-(4-hydroxyphenyl)pyruvate + L-glutamate  (intracellular)
   Genes: Aaci_2798 or Aaci_0824 or Aaci_1868